ER (cumbof/muODE): succinate fermentation to butanoate
Organism: an organism or community that the file does not name
4 reactions and 3 genes.

- 2 NADH + Crotonyl-CoA + 2 Oxidizedferredoxin -> 2 NAD + Butyryl-CoA + 2 Reducedferredoxin in the cytosol. Butyryl-CoA dehydrogenase (Etf complex) (EC 1.3.1.109), encoded by CP001107_1_639 or CP001107_1_640.
- Acetate + Butyryl-CoA <-> Acetyl-CoA + Butyrate in the cytosol. Butanoyl-CoA:acetate CoA-transferase (EC 2.8.3.8), encoded by CP001107_1_2726.
- Acetyl-CoA + 4-Hydroxybutanoate -> Acetate + 4-Hydroxybutyryl-CoA in the cytosol. acetyl-CoA: 4-hydroxybutanoate CoA transferase (EC 2.8.3.-), encoded by CP001107_1_2726.
- Acetyl-CoA + Succinate <-> Acetate + Succinyl-CoA in the cytosol. RXN-8807 (EC 2.8.3.18), encoded by CP001107_1_2726.